Arachidonic acid metabolism in Deinococcus deserti (strain VCD115 / DSM 17065 / LMG 22923)
Subsystem of Path2Models BMID000000140386, a genome-scale metabolic model of Deinococcus deserti (strain VCD115 / DSM 17065 / LMG 22923). It holds 1 reaction and 3 genes.
The model assigns no subsystems; reactions are grouped by the KEGG pathway of their KEGG reaction, so a group may be only a fragment of its pathway. Arrows are two-way because the pipeline did not curate directions.

1. (5-Glutamyl)-peptide:amino-acid 5-glutamyltransferase, EC 2.3.2.2
   H(+) + an L-amino acid + leukotriene C4 ⇌ 5-L-glutamyl amino acid + leukotriene D4  (intracellular)
   Genes: Deide_1p01510 or MetaCyc_GHOM_3212_MONOMER or MetaCyc_GHOM_2441_MONOMER
   KEGG R03867